Pathway: D-Amino acid metabolism - Janthinobacterium sp. B9-8
KEGG pathway jab00470
Organism: Janthinobacterium sp. B9-8 (Prokaryotes > Bacteria > Betaproteobacteria > Janthinobacterium)
Derived from the reference map by orthology, which does not show that the pathway is active here.
Class: Metabolism > Metabolism of other amino acids

Reactions
* D-Ornithine <=> 5-Amino-2-oxopentanoic acid. D-Ornithine + 2-Oxo acid <=> 5-Amino-2-oxopentanoic acid + D-Amino acid (R02459, EC 2.6.1.21). Catalysed by D-alanine transaminase: VN23_00100.
* D-Arginine <=> 5-Guanidino-2-oxopentanoate. D-Arginine + 2-Oxo acid <=> 5-Guanidino-2-oxopentanoate + D-Amino acid (R02924, EC 2.6.1.21). Catalysed by D-alanine transaminase: VN23_00100.
* L-Alanine <=> D-Alanine (R00401, EC 5.1.1.1). Catalysed by alanine racemase: VN23_01265.
* D-Alanine <=> Pyruvate. D-Alanine + 2-Oxoglutarate <=> Pyruvate + D-Glutamate (R01148, EC 2.6.1.21). Catalysed by D-alanine transaminase: VN23_00100.
* D-Alanine => D-Alanyl-D-alanine. ATP + 2 D-Alanine <=> ADP + Orthophosphate + D-Alanyl-D-alanine (R01150, EC 6.3.2.4). Catalysed by D-alanine-D-alanine ligase: VN23_06775, VN23_16225.
* D-Alanine <=> Pyruvate. D-Amino acid + Pyruvate <=> 2-Oxo acid + D-Alanine (R01344, EC 2.6.1.21). Catalysed by D-alanine transaminase: VN23_00100.
* D-Glutamine => D-Glutamate. D-Glutamine + H2O <=> D-Glutamate + Ammonia (R01579, EC 3.5.1.2). Catalysed by glutaminase: VN23_05250.
* D-Glutamate => UDP-N-acetylmuramoyl-L-alanyl-D-glutamate. ATP + UDP-N-acetylmuramoyl-L-alanine + D-Glutamate <=> ADP + Orthophosphate + UDP-N-acetylmuramoyl-L-alanyl-D-glutamate (R02783, EC 6.3.2.9). Catalysed by UDP-N-acetylmuramoylalanine--D-glutamate ligase: murD (VN23_16205).
* L-Glutamate <=> D-Glutamate (R00260, EC 5.1.1.3). Catalysed by glutamate racemase: VN23_02460.
* D-Phenylalanine => Phenylpyruvate. D-Phenylalanine + H2O + Quinone <=> Phenylpyruvate + Ammonia + Hydroquinone (R01374, EC 1.4.5.1). Catalysed by D-amino-acid dehydrogenase: VN23_07535, VN23_17490.
* D-Phenylalanine <=> Phenylpyruvate. D-Phenylalanine + 2-Oxoglutarate <=> Phenylpyruvate + D-Glutamate (R01582, EC 2.6.1.21). Catalysed by D-alanine transaminase: VN23_00100.
* LL-2,6-Diaminoheptanedioate <=> meso-2,6-Diaminoheptanedioate (R02735, EC 5.1.1.7). Catalysed by diaminopimelate epimerase: VN23_15730.
* meso-2,6-Diaminoheptanedioate => L-Lysine. meso-2,6-Diaminoheptanedioate <=> L-Lysine + CO2 (R00451, EC 4.1.1.20). Catalysed by diaminopimelate decarboxylase: VN23_13190.
* D-Lysine => 6-Amino-2-oxohexanoate. D-Lysine + 2-Oxo acid <=> 6-Amino-2-oxohexanoate + D-Amino acid (R02851, EC 2.6.1.21). Catalysed by D-alanine transaminase: VN23_00100.
